Nucleotides in an organism or community that the file does not name
Subsystem of SRR9206066.asm1 (Gibbons-Lab/2021_microbiome_course_data), a genome-scale metabolic model of an organism or community that the file does not name. It holds 7 reactions and 6 genes.
The model file names no subsystems; reactions are grouped by the subsystem or pathway that their identifiers have in BiGG, VMH, KEGG or MetaCyc, so a group may be only a fragment of its pathway.

- DAMP + DATP ⇌ 2 DADP in the cytosol. Adenylate kinase (d form), encoded by k141_50_103.
- ADPglucose + H2O → AMP + D-Glucose 1-phosphate + 2 H+ in the cytosol. ADPglucose diphosphatase (EC 3.6.1.13, 3.6.1.21, 3.6.1.9), no gene assigned.
- H2O + 3'-Phosphoadenylyl sulfate → Adenosine 5'-phosphosulfate + Phosphate in the cytosol. 3'-Phospho-5'-adenylyl sulfate 3'-phosphohydrolase (EC 3.1.3.7), encoded by k141_61_102.
- CMP + CTP ⇌ 2 CDP in the cytosol. Adenylate kinase, encoded by k141_50_103.
- CTP + DCMP ⇌ CDP + DCDP in the cytosol. Adenylate kinase, encoded by k141_50_103.
- DUDP + H2O → DUMP + H+ + Phosphate in the cytosol. Nucleoside-diphosphatase (dUDP) (EC 3.6.1.23), encoded by k141_51_155.
- ATP + H+ + Sulfate → Adenosine 5'-phosphosulfate + Diphosphate in the cytosol. Sulfate adenylyltransferase (EC 2.7.7.4), encoded by k141_61_104 or (k141_61_105 and k141_61_106).

Genes: k141_50_103, k141_61_102, k141_51_155, k141_61_104, k141_61_105, k141_61_106